Diacylglycerol O-acyltransferase 1 (gene DGAT1, UniProt O75907, HMDBP00243, locus 8q24.3); also called ACAT-related gene product 1, Diglyceride acyltransferase, Acyl-CoA retinol O-fatty-acyltransferase, ARAT, Retinol O-fatty-acyltransferase (part 9 of 114)

Organism: Homo sapiens

Pathways
De Novo Triacylglycerol Biosynthesis TG(14:1(9Z)/22:2(13Z,16Z)/20:1(11Z)) (SMP21004); De Novo Triacylglycerol Biosynthesis TG(14:1(9Z)/22:2(13Z,16Z)/20:2(11Z,14Z)) (SMP32607); De Novo Triacylglycerol Biosynthesis TG(14:1(9Z)/22:2(13Z,16Z)/20:3(5Z,8Z,11Z)) (SMP21005); De Novo Triacylglycerol Biosynthesis TG(14:1(9Z)/22:2(13Z,16Z)/20:3(8Z,11Z,14Z)) (SMP32608); De Novo Triacylglycerol Biosynthesis TG(14:1(9Z)/22:2(13Z,16Z)/20:4(5Z,8Z,11Z,14Z)) (SMP21010); De Novo Triacylglycerol Biosynthesis TG(14:1(9Z)/22:2(13Z,16Z)/20:4(8Z,11Z,14Z,17Z)) (SMP21016); De Novo Triacylglycerol Biosynthesis TG(14:1(9Z)/22:2(13Z,16Z)/20:5(5Z,8Z,11Z,14Z,17Z)) (SMP21017); De Novo Triacylglycerol Biosynthesis TG(14:1(9Z)/22:2(13Z,16Z)/22:1(13Z)) (SMP21006); De Novo Triacylglycerol Biosynthesis TG(14:1(9Z)/22:2(13Z,16Z)/22:2(13Z,16Z)) (SMP21011); De Novo Triacylglycerol Biosynthesis TG(14:1(9Z)/22:2(13Z,16Z)/22:4(7Z,10Z,13Z,16Z)) (SMP21012); De Novo Triacylglycerol Biosynthesis TG(14:1(9Z)/22:2(13Z,16Z)/22:5(4Z,7Z,10Z,13Z,16Z)) (SMP21013); De Novo Triacylglycerol Biosynthesis TG(14:1(9Z)/22:2(13Z,16Z)/22:5(7Z,10Z,13Z,16Z,19Z)) (SMP21018); De Novo Triacylglycerol Biosynthesis TG(14:1(9Z)/22:2(13Z,16Z)/22:6(4Z,7Z,10Z,13Z,16Z,19Z)) (SMP21019); De Novo Triacylglycerol Biosynthesis TG(14:1(9Z)/22:2(13Z,16Z)/24:1(15Z)) (SMP21007); De Novo Triacylglycerol Biosynthesis TG(14:1(9Z)/22:4(7Z,10Z,13Z,16Z)/14:1(9Z)) (SMP21020); De Novo Triacylglycerol Biosynthesis TG(14:1(9Z)/22:4(7Z,10Z,13Z,16Z)/16:1(9Z)) (SMP21021); De Novo Triacylglycerol Biosynthesis TG(14:1(9Z)/22:4(7Z,10Z,13Z,16Z)/18:1(11Z)) (SMP21022); De Novo Triacylglycerol Biosynthesis TG(14:1(9Z)/22:4(7Z,10Z,13Z,16Z)/18:1(9Z)) (SMP21023); De Novo Triacylglycerol Biosynthesis TG(14:1(9Z)/22:4(7Z,10Z,13Z,16Z)/18:2(9Z,12Z)) (SMP21028); De Novo Triacylglycerol Biosynthesis TG(14:1(9Z)/22:4(7Z,10Z,13Z,16Z)/18:3(6Z,9Z,12Z)) (SMP21029); De Novo Triacylglycerol Biosynthesis TG(14:1(9Z)/22:4(7Z,10Z,13Z,16Z)/18:3(9Z,12Z,15Z)) (SMP21034); De Novo Triacylglycerol Biosynthesis TG(14:1(9Z)/22:4(7Z,10Z,13Z,16Z)/18:4(6Z,9Z,12Z,15Z)) (SMP21035); De Novo Triacylglycerol Biosynthesis TG(14:1(9Z)/22:4(7Z,10Z,13Z,16Z)/20:1(11Z)) (SMP21024); De Novo Triacylglycerol Biosynthesis TG(14:1(9Z)/22:4(7Z,10Z,13Z,16Z)/20:2(11Z,14Z)) (SMP32609); De Novo Triacylglycerol Biosynthesis TG(14:1(9Z)/22:4(7Z,10Z,13Z,16Z)/20:3(5Z,8Z,11Z)) (SMP21025); De Novo Triacylglycerol Biosynthesis TG(14:1(9Z)/22:4(7Z,10Z,13Z,16Z)/20:3(8Z,11Z,14Z)) (SMP32610); De Novo Triacylglycerol Biosynthesis TG(14:1(9Z)/22:4(7Z,10Z,13Z,16Z)/20:4(5Z,8Z,11Z,14Z)) (SMP21030); De Novo Triacylglycerol Biosynthesis TG(14:1(9Z)/22:4(7Z,10Z,13Z,16Z)/20:4(8Z,11Z,14Z,17Z)) (SMP21036); De Novo Triacylglycerol Biosynthesis TG(14:1(9Z)/22:4(7Z,10Z,13Z,16Z)/20:5(5Z,8Z,11Z,14Z,17Z)) (SMP21037); De Novo Triacylglycerol Biosynthesis TG(14:1(9Z)/22:4(7Z,10Z,13Z,16Z)/22:1(13Z)) (SMP21026); De Novo Triacylglycerol Biosynthesis TG(14:1(9Z)/22:4(7Z,10Z,13Z,16Z)/22:2(13Z,16Z)) (SMP21031); De Novo Triacylglycerol Biosynthesis TG(14:1(9Z)/22:4(7Z,10Z,13Z,16Z)/22:4(7Z,10Z,13Z,16Z)) (SMP21032); De Novo Triacylglycerol Biosynthesis TG(14:1(9Z)/22:4(7Z,10Z,13Z,16Z)/22:5(4Z,7Z,10Z,13Z,16Z)) (SMP21033); De Novo Triacylglycerol Biosynthesis TG(14:1(9Z)/22:4(7Z,10Z,13Z,16Z)/22:5(7Z,10Z,13Z,16Z,19Z)) (SMP21038); De Novo Triacylglycerol Biosynthesis TG(14:1(9Z)/22:4(7Z,10Z,13Z,16Z)/22:6(4Z,7Z,10Z,13Z,16Z,19Z)) (SMP21039); De Novo Triacylglycerol Biosynthesis TG(14:1(9Z)/22:4(7Z,10Z,13Z,16Z)/24:1(15Z)) (SMP21027); De Novo Triacylglycerol Biosynthesis TG(14:1(9Z)/22:5(4Z,7Z,10Z,13Z,16Z)/14:1(9Z)) (SMP21040); De Novo Triacylglycerol Biosynthesis TG(14:1(9Z)/22:5(4Z,7Z,10Z,13Z,16Z)/16:1(9Z)) (SMP21041); De Novo Triacylglycerol Biosynthesis TG(14:1(9Z)/22:5(4Z,7Z,10Z,13Z,16Z)/18:1(11Z)) (SMP21042); De Novo Triacylglycerol Biosynthesis TG(14:1(9Z)/22:5(4Z,7Z,10Z,13Z,16Z)/18:1(9Z)) (SMP21043); De Novo Triacylglycerol Biosynthesis TG(14:1(9Z)/22:5(4Z,7Z,10Z,13Z,16Z)/18:2(9Z,12Z)) (SMP21048); De Novo Triacylglycerol Biosynthesis TG(14:1(9Z)/22:5(4Z,7Z,10Z,13Z,16Z)/18:3(6Z,9Z,12Z)) (SMP21049); De Novo Triacylglycerol Biosynthesis TG(14:1(9Z)/22:5(4Z,7Z,10Z,13Z,16Z)/18:3(9Z,12Z,15Z)) (SMP21054); De Novo Triacylglycerol Biosynthesis TG(14:1(9Z)/22:5(4Z,7Z,10Z,13Z,16Z)/18:4(6Z,9Z,12Z,15Z)) (SMP21055); De Novo Triacylglycerol Biosynthesis TG(14:1(9Z)/22:5(4Z,7Z,10Z,13Z,16Z)/20:1(11Z)) (SMP21044); De Novo Triacylglycerol Biosynthesis TG(14:1(9Z)/22:5(4Z,7Z,10Z,13Z,16Z)/20:2(11Z,14Z)) (SMP32611); De Novo Triacylglycerol Biosynthesis TG(14:1(9Z)/22:5(4Z,7Z,10Z,13Z,16Z)/20:3(5Z,8Z,11Z)) (SMP21045); De Novo Triacylglycerol Biosynthesis TG(14:1(9Z)/22:5(4Z,7Z,10Z,13Z,16Z)/20:3(8Z,11Z,14Z)) (SMP32612); De Novo Triacylglycerol Biosynthesis TG(14:1(9Z)/22:5(4Z,7Z,10Z,13Z,16Z)/20:4(5Z,8Z,11Z,14Z)) (SMP21050); De Novo Triacylglycerol Biosynthesis TG(14:1(9Z)/22:5(4Z,7Z,10Z,13Z,16Z)/20:4(8Z,11Z,14Z,17Z)) (SMP21056); De Novo Triacylglycerol Biosynthesis TG(14:1(9Z)/22:5(4Z,7Z,10Z,13Z,16Z)/20:5(5Z,8Z,11Z,14Z,17Z)) (SMP21057); De Novo Triacylglycerol Biosynthesis TG(14:1(9Z)/22:5(4Z,7Z,10Z,13Z,16Z)/22:1(13Z)) (SMP21046); De Novo Triacylglycerol Biosynthesis TG(14:1(9Z)/22:5(4Z,7Z,10Z,13Z,16Z)/22:2(13Z,16Z)) (SMP21051); De Novo Triacylglycerol Biosynthesis TG(14:1(9Z)/22:5(4Z,7Z,10Z,13Z,16Z)/22:4(7Z,10Z,13Z,16Z)) (SMP21052); De Novo Triacylglycerol Biosynthesis TG(14:1(9Z)/22:5(4Z,7Z,10Z,13Z,16Z)/22:5(4Z,7Z,10Z,13Z,16Z)) (SMP21053); De Novo Triacylglycerol Biosynthesis TG(14:1(9Z)/22:5(4Z,7Z,10Z,13Z,16Z)/22:5(7Z,10Z,13Z,16Z,19Z)) (SMP21058); De Novo Triacylglycerol Biosynthesis TG(14:1(9Z)/22:5(4Z,7Z,10Z,13Z,16Z)/22:6(4Z,7Z,10Z,13Z,16Z,19Z)) (SMP21059); De Novo Triacylglycerol Biosynthesis TG(14:1(9Z)/22:5(4Z,7Z,10Z,13Z,16Z)/24:1(15Z)) (SMP21047); De Novo Triacylglycerol Biosynthesis TG(14:1(9Z)/22:5(7Z,10Z,13Z,16Z,19Z)/14:1(9Z)) (SMP21140); De Novo Triacylglycerol Biosynthesis TG(14:1(9Z)/22:5(7Z,10Z,13Z,16Z,19Z)/16:1(9Z)) (SMP21141); De Novo Triacylglycerol Biosynthesis TG(14:1(9Z)/22:5(7Z,10Z,13Z,16Z,19Z)/18:1(11Z)) (SMP21142); De Novo Triacylglycerol Biosynthesis TG(14:1(9Z)/22:5(7Z,10Z,13Z,16Z,19Z)/18:1(9Z)) (SMP21143); De Novo Triacylglycerol Biosynthesis TG(14:1(9Z)/22:5(7Z,10Z,13Z,16Z,19Z)/18:2(9Z,12Z)) (SMP21148); De Novo Triacylglycerol Biosynthesis TG(14:1(9Z)/22:5(7Z,10Z,13Z,16Z,19Z)/18:3(6Z,9Z,12Z)) (SMP21149); De Novo Triacylglycerol Biosynthesis TG(14:1(9Z)/22:5(7Z,10Z,13Z,16Z,19Z)/18:3(9Z,12Z,15Z)) (SMP21154); De Novo Triacylglycerol Biosynthesis TG(14:1(9Z)/22:5(7Z,10Z,13Z,16Z,19Z)/18:4(6Z,9Z,12Z,15Z)) (SMP21155); De Novo Triacylglycerol Biosynthesis TG(14:1(9Z)/22:5(7Z,10Z,13Z,16Z,19Z)/20:1(11Z)) (SMP21144); De Novo Triacylglycerol Biosynthesis TG(14:1(9Z)/22:5(7Z,10Z,13Z,16Z,19Z)/20:2(11Z,14Z)) (SMP32613); De Novo Triacylglycerol Biosynthesis TG(14:1(9Z)/22:5(7Z,10Z,13Z,16Z,19Z)/20:3(5Z,8Z,11Z)) (SMP21145); De Novo Triacylglycerol Biosynthesis TG(14:1(9Z)/22:5(7Z,10Z,13Z,16Z,19Z)/20:3(8Z,11Z,14Z)) (SMP32614); De Novo Triacylglycerol Biosynthesis TG(14:1(9Z)/22:5(7Z,10Z,13Z,16Z,19Z)/20:4(5Z,8Z,11Z,14Z)) (SMP21150); De Novo Triacylglycerol Biosynthesis TG(14:1(9Z)/22:5(7Z,10Z,13Z,16Z,19Z)/20:4(8Z,11Z,14Z,17Z)) (SMP21156); De Novo Triacylglycerol Biosynthesis TG(14:1(9Z)/22:5(7Z,10Z,13Z,16Z,19Z)/20:5(5Z,8Z,11Z,14Z,17Z)) (SMP21157); De Novo Triacylglycerol Biosynthesis TG(14:1(9Z)/22:5(7Z,10Z,13Z,16Z,19Z)/22:1(13Z)) (SMP21146); De Novo Triacylglycerol Biosynthesis TG(14:1(9Z)/22:5(7Z,10Z,13Z,16Z,19Z)/22:2(13Z,16Z)) (SMP21151); De Novo Triacylglycerol Biosynthesis TG(14:1(9Z)/22:5(7Z,10Z,13Z,16Z,19Z)/22:4(7Z,10Z,13Z,16Z)) (SMP21152); De Novo Triacylglycerol Biosynthesis TG(14:1(9Z)/22:5(7Z,10Z,13Z,16Z,19Z)/22:5(4Z,7Z,10Z,13Z,16Z)) (SMP21153); De Novo Triacylglycerol Biosynthesis TG(14:1(9Z)/22:5(7Z,10Z,13Z,16Z,19Z)/22:5(7Z,10Z,13Z,16Z,19Z)) (SMP21158); De Novo Triacylglycerol Biosynthesis TG(14:1(9Z)/22:5(7Z,10Z,13Z,16Z,19Z)/22:6(4Z,7Z,10Z,13Z,16Z,19Z)) (SMP21159); De Novo Triacylglycerol Biosynthesis TG(14:1(9Z)/22:5(7Z,10Z,13Z,16Z,19Z)/24:1(15Z)) (SMP21147); De Novo Triacylglycerol Biosynthesis TG(14:1(9Z)/22:6(4Z,7Z,10Z,13Z,16Z,19Z)/14:1(9Z)) (SMP21160); De Novo Triacylglycerol Biosynthesis TG(14:1(9Z)/22:6(4Z,7Z,10Z,13Z,16Z,19Z)/16:1(9Z)) (SMP21161); De Novo Triacylglycerol Biosynthesis TG(14:1(9Z)/22:6(4Z,7Z,10Z,13Z,16Z,19Z)/18:1(11Z)) (SMP21162); De Novo Triacylglycerol Biosynthesis TG(14:1(9Z)/22:6(4Z,7Z,10Z,13Z,16Z,19Z)/18:1(9Z)) (SMP21163); De Novo Triacylglycerol Biosynthesis TG(14:1(9Z)/22:6(4Z,7Z,10Z,13Z,16Z,19Z)/18:2(9Z,12Z)) (SMP21168); De Novo Triacylglycerol Biosynthesis TG(14:1(9Z)/22:6(4Z,7Z,10Z,13Z,16Z,19Z)/18:3(6Z,9Z,12Z)) (SMP21169); De Novo Triacylglycerol Biosynthesis TG(14:1(9Z)/22:6(4Z,7Z,10Z,13Z,16Z,19Z)/18:3(9Z,12Z,15Z)) (SMP21174); De Novo Triacylglycerol Biosynthesis TG(14:1(9Z)/22:6(4Z,7Z,10Z,13Z,16Z,19Z)/18:4(6Z,9Z,12Z,15Z)) (SMP21175); De Novo Triacylglycerol Biosynthesis TG(14:1(9Z)/22:6(4Z,7Z,10Z,13Z,16Z,19Z)/20:1(11Z)) (SMP21164); De Novo Triacylglycerol Biosynthesis TG(14:1(9Z)/22:6(4Z,7Z,10Z,13Z,16Z,19Z)/20:2(11Z,14Z)) (SMP32615); De Novo Triacylglycerol Biosynthesis TG(14:1(9Z)/22:6(4Z,7Z,10Z,13Z,16Z,19Z)/20:3(5Z,8Z,11Z)) (SMP21165); De Novo Triacylglycerol Biosynthesis TG(14:1(9Z)/22:6(4Z,7Z,10Z,13Z,16Z,19Z)/20:3(8Z,11Z,14Z)) (SMP32616); De Novo Triacylglycerol Biosynthesis TG(14:1(9Z)/22:6(4Z,7Z,10Z,13Z,16Z,19Z)/20:4(5Z,8Z,11Z,14Z)) (SMP21170); De Novo Triacylglycerol Biosynthesis TG(14:1(9Z)/22:6(4Z,7Z,10Z,13Z,16Z,19Z)/20:4(8Z,11Z,14Z,17Z)) (SMP21176); De Novo Triacylglycerol Biosynthesis TG(14:1(9Z)/22:6(4Z,7Z,10Z,13Z,16Z,19Z)/20:5(5Z,8Z,11Z,14Z,17Z)) (SMP21177); De Novo Triacylglycerol Biosynthesis TG(14:1(9Z)/22:6(4Z,7Z,10Z,13Z,16Z,19Z)/22:1(13Z)) (SMP21166); De Novo Triacylglycerol Biosynthesis TG(14:1(9Z)/22:6(4Z,7Z,10Z,13Z,16Z,19Z)/22:2(13Z,16Z)) (SMP21171); De Novo Triacylglycerol Biosynthesis TG(14:1(9Z)/22:6(4Z,7Z,10Z,13Z,16Z,19Z)/22:4(7Z,10Z,13Z,16Z)) (SMP21172); De Novo Triacylglycerol Biosynthesis TG(14:1(9Z)/22:6(4Z,7Z,10Z,13Z,16Z,19Z)/22:5(4Z,7Z,10Z,13Z,16Z)) (SMP21173); De Novo Triacylglycerol Biosynthesis TG(14:1(9Z)/22:6(4Z,7Z,10Z,13Z,16Z,19Z)/22:5(7Z,10Z,13Z,16Z,19Z)) (SMP21178); De Novo Triacylglycerol Biosynthesis TG(14:1(9Z)/22:6(4Z,7Z,10Z,13Z,16Z,19Z)/22:6(4Z,7Z,10Z,13Z,16Z,19Z)) (SMP21179); De Novo Triacylglycerol Biosynthesis TG(14:1(9Z)/22:6(4Z,7Z,10Z,13Z,16Z,19Z)/24:1(15Z)) (SMP21167); De Novo Triacylglycerol Biosynthesis TG(14:1(9Z)/24:0/14:1(9Z)) (SMP20759); De Novo Triacylglycerol Biosynthesis TG(14:1(9Z)/24:0/16:1(9Z)) (SMP20760); De Novo Triacylglycerol Biosynthesis TG(14:1(9Z)/24:0/18:1(11Z)) (SMP20761); De Novo Triacylglycerol Biosynthesis TG(14:1(9Z)/24:0/18:1(9Z)) (SMP20762); De Novo Triacylglycerol Biosynthesis TG(14:1(9Z)/24:0/18:2(9Z,12Z)) (SMP20767); De Novo Triacylglycerol Biosynthesis TG(14:1(9Z)/24:0/18:3(6Z,9Z,12Z)) (SMP20768); De Novo Triacylglycerol Biosynthesis TG(14:1(9Z)/24:0/18:3(9Z,12Z,15Z)) (SMP20773); De Novo Triacylglycerol Biosynthesis TG(14:1(9Z)/24:0/18:4(6Z,9Z,12Z,15Z)) (SMP20774); De Novo Triacylglycerol Biosynthesis TG(14:1(9Z)/24:0/20:1(11Z)) (SMP20763); De Novo Triacylglycerol Biosynthesis TG(14:1(9Z)/24:0/20:2(11Z,14Z)) (SMP32617); De Novo Triacylglycerol Biosynthesis TG(14:1(9Z)/24:0/20:3(5Z,8Z,11Z)) (SMP20764); De Novo Triacylglycerol Biosynthesis TG(14:1(9Z)/24:0/20:3(8Z,11Z,14Z)) (SMP32618); De Novo Triacylglycerol Biosynthesis TG(14:1(9Z)/24:0/20:4(5Z,8Z,11Z,14Z)) (SMP20769); De Novo Triacylglycerol Biosynthesis TG(14:1(9Z)/24:0/20:4(8Z,11Z,14Z,17Z)) (SMP20775); De Novo Triacylglycerol Biosynthesis TG(14:1(9Z)/24:0/20:5(5Z,8Z,11Z,14Z,17Z)) (SMP20776); De Novo Triacylglycerol Biosynthesis TG(14:1(9Z)/24:0/22:1(13Z)) (SMP20765); De Novo Triacylglycerol Biosynthesis TG(14:1(9Z)/24:0/22:2(13Z,16Z)) (SMP20770); De Novo Triacylglycerol Biosynthesis TG(14:1(9Z)/24:0/22:4(7Z,10Z,13Z,16Z)) (SMP20771); De Novo Triacylglycerol Biosynthesis TG(14:1(9Z)/24:0/22:5(4Z,7Z,10Z,13Z,16Z)) (SMP20772); De Novo Triacylglycerol Biosynthesis TG(14:1(9Z)/24:0/22:5(7Z,10Z,13Z,16Z,19Z)) (SMP20777); De Novo Triacylglycerol Biosynthesis TG(14:1(9Z)/24:0/22:6(4Z,7Z,10Z,13Z,16Z,19Z)) (SMP20778); De Novo Triacylglycerol Biosynthesis TG(14:1(9Z)/24:0/24:1(15Z)) (SMP20766); De Novo Triacylglycerol Biosynthesis TG(14:1(9Z)/24:1(15Z)/14:1(9Z)) (SMP20919); De Novo Triacylglycerol Biosynthesis TG(14:1(9Z)/24:1(15Z)/16:1(9Z)) (SMP20920); De Novo Triacylglycerol Biosynthesis TG(14:1(9Z)/24:1(15Z)/18:1(11Z)) (SMP20921); De Novo Triacylglycerol Biosynthesis TG(14:1(9Z)/24:1(15Z)/18:1(9Z)) (SMP20922); De Novo Triacylglycerol Biosynthesis TG(14:1(9Z)/24:1(15Z)/18:2(9Z,12Z)) (SMP20927); De Novo Triacylglycerol Biosynthesis TG(14:1(9Z)/24:1(15Z)/18:3(6Z,9Z,12Z)) (SMP20928); De Novo Triacylglycerol Biosynthesis TG(14:1(9Z)/24:1(15Z)/18:3(9Z,12Z,15Z)) (SMP20933); De Novo Triacylglycerol Biosynthesis TG(14:1(9Z)/24:1(15Z)/18:4(6Z,9Z,12Z,15Z)) (SMP20934); De Novo Triacylglycerol Biosynthesis TG(14:1(9Z)/24:1(15Z)/20:1(11Z)) (SMP20923); De Novo Triacylglycerol Biosynthesis TG(14:1(9Z)/24:1(15Z)/20:2(11Z,14Z)) (SMP32619); De Novo Triacylglycerol Biosynthesis TG(14:1(9Z)/24:1(15Z)/20:3(5Z,8Z,11Z)) (SMP20924); De Novo Triacylglycerol Biosynthesis TG(14:1(9Z)/24:1(15Z)/20:3(8Z,11Z,14Z)) (SMP32620); De Novo Triacylglycerol Biosynthesis TG(14:1(9Z)/24:1(15Z)/20:4(5Z,8Z,11Z,14Z)) (SMP20929); De Novo Triacylglycerol Biosynthesis TG(14:1(9Z)/24:1(15Z)/20:4(8Z,11Z,14Z,17Z)) (SMP20935); De Novo Triacylglycerol Biosynthesis TG(14:1(9Z)/24:1(15Z)/20:5(5Z,8Z,11Z,14Z,17Z)) (SMP20936); De Novo Triacylglycerol Biosynthesis TG(14:1(9Z)/24:1(15Z)/22:1(13Z)) (SMP20925); De Novo Triacylglycerol Biosynthesis TG(14:1(9Z)/24:1(15Z)/22:2(13Z,16Z)) (SMP20930); De Novo Triacylglycerol Biosynthesis TG(14:1(9Z)/24:1(15Z)/22:4(7Z,10Z,13Z,16Z)) (SMP20931); De Novo Triacylglycerol Biosynthesis TG(14:1(9Z)/24:1(15Z)/22:5(4Z,7Z,10Z,13Z,16Z)) (SMP20932); De Novo Triacylglycerol Biosynthesis TG(14:1(9Z)/24:1(15Z)/22:5(7Z,10Z,13Z,16Z,19Z)) (SMP20937); De Novo Triacylglycerol Biosynthesis TG(14:1(9Z)/24:1(15Z)/22:6(4Z,7Z,10Z,13Z,16Z,19Z)) (SMP20938); De Novo Triacylglycerol Biosynthesis TG(14:1(9Z)/24:1(15Z)/24:1(15Z)) (SMP20926); De Novo Triacylglycerol Biosynthesis TG(15:0/14:0/14:1(9Z)) (SMP16929); De Novo Triacylglycerol Biosynthesis TG(15:0/14:0/15:0) (SMP16923); De Novo Triacylglycerol Biosynthesis TG(15:0/14:0/16:0) (SMP16924); De Novo Triacylglycerol Biosynthesis TG(15:0/14:0/16:1(9Z)) (SMP16930); De Novo Triacylglycerol Biosynthesis TG(15:0/14:0/18:0) (SMP16925); De Novo Triacylglycerol Biosynthesis TG(15:0/14:0/18:1(11Z)) (SMP16931); De Novo Triacylglycerol Biosynthesis TG(15:0/14:0/18:1(9Z)) (SMP16932); De Novo Triacylglycerol Biosynthesis TG(15:0/14:0/18:2(9Z,12Z)) (SMP16937); De Novo Triacylglycerol Biosynthesis TG(15:0/14:0/18:3(6Z,9Z,12Z)) (SMP16938); De Novo Triacylglycerol Biosynthesis TG(15:0/14:0/18:3(9Z,12Z,15Z)) (SMP16943); De Novo Triacylglycerol Biosynthesis TG(15:0/14:0/18:4(6Z,9Z,12Z,15Z)) (SMP16944); De Novo Triacylglycerol Biosynthesis TG(15:0/14:0/20:0) (SMP16926); De Novo Triacylglycerol Biosynthesis TG(15:0/14:0/20:1(11Z)) (SMP16933); De Novo Triacylglycerol Biosynthesis TG(15:0/14:0/20:2(11Z,14Z)) (SMP32621); De Novo Triacylglycerol Biosynthesis TG(15:0/14:0/20:3(5Z,8Z,11Z)) (SMP16934); De Novo Triacylglycerol Biosynthesis TG(15:0/14:0/20:3(8Z,11Z,14Z)) (SMP32622); De Novo Triacylglycerol Biosynthesis TG(15:0/14:0/20:4(5Z,8Z,11Z,14Z)) (SMP16939); De Novo Triacylglycerol Biosynthesis TG(15:0/14:0/20:4(8Z,11Z,14Z,17Z)) (SMP16945); De Novo Triacylglycerol Biosynthesis TG(15:0/14:0/20:5(5Z,8Z,11Z,14Z,17Z)) (SMP16946); De Novo Triacylglycerol Biosynthesis TG(15:0/14:0/22:0) (SMP16927); De Novo Triacylglycerol Biosynthesis TG(15:0/14:0/22:1(13Z)) (SMP16935); De Novo Triacylglycerol Biosynthesis TG(15:0/14:0/22:2(13Z,16Z)) (SMP16940); De Novo Triacylglycerol Biosynthesis TG(15:0/14:0/22:4(7Z,10Z,13Z,16Z)) (SMP16941); De Novo Triacylglycerol Biosynthesis TG(15:0/14:0/22:5(4Z,7Z,10Z,13Z,16Z)) (SMP16942); De Novo Triacylglycerol Biosynthesis TG(15:0/14:0/22:5(7Z,10Z,13Z,16Z,19Z)) (SMP16947); De Novo Triacylglycerol Biosynthesis TG(15:0/14:0/22:6(4Z,7Z,10Z,13Z,16Z,19Z)) (SMP16948); De Novo Triacylglycerol Biosynthesis TG(15:0/14:0/24:0) (SMP16928); De Novo Triacylglycerol Biosynthesis TG(15:0/14:0/24:1(15Z)) (SMP16936); De Novo Triacylglycerol Biosynthesis TG(15:0/14:1(9Z)/14:1(9Z)) (SMP17107); De Novo Triacylglycerol Biosynthesis TG(15:0/14:1(9Z)/15:0) (SMP17101); De Novo Triacylglycerol Biosynthesis TG(15:0/14:1(9Z)/16:0) (SMP17102); De Novo Triacylglycerol Biosynthesis TG(15:0/14:1(9Z)/16:1(9Z)) (SMP17108); De Novo Triacylglycerol Biosynthesis TG(15:0/14:1(9Z)/18:0) (SMP17103); De Novo Triacylglycerol Biosynthesis TG(15:0/14:1(9Z)/18:1(11Z)) (SMP17109); De Novo Triacylglycerol Biosynthesis TG(15:0/14:1(9Z)/18:1(9Z)) (SMP17110); De Novo Triacylglycerol Biosynthesis TG(15:0/14:1(9Z)/18:2(9Z,12Z)) (SMP17115); De Novo Triacylglycerol Biosynthesis TG(15:0/14:1(9Z)/18:3(6Z,9Z,12Z)) (SMP17116); De Novo Triacylglycerol Biosynthesis TG(15:0/14:1(9Z)/18:3(9Z,12Z,15Z)) (SMP17121); De Novo Triacylglycerol Biosynthesis TG(15:0/14:1(9Z)/18:4(6Z,9Z,12Z,15Z)) (SMP17122); De Novo Triacylglycerol Biosynthesis TG(15:0/14:1(9Z)/20:0) (SMP17104); De Novo Triacylglycerol Biosynthesis TG(15:0/14:1(9Z)/20:1(11Z)) (SMP17111); De Novo Triacylglycerol Biosynthesis TG(15:0/14:1(9Z)/20:2(11Z,14Z)) (SMP32623); De Novo Triacylglycerol Biosynthesis TG(15:0/14:1(9Z)/20:3(5Z,8Z,11Z)) (SMP17112); De Novo Triacylglycerol Biosynthesis TG(15:0/14:1(9Z)/20:3(8Z,11Z,14Z)) (SMP32624); De Novo Triacylglycerol Biosynthesis TG(15:0/14:1(9Z)/20:4(5Z,8Z,11Z,14Z)) (SMP17117); De Novo Triacylglycerol Biosynthesis TG(15:0/14:1(9Z)/20:4(8Z,11Z,14Z,17Z)) (SMP17123); De Novo Triacylglycerol Biosynthesis TG(15:0/14:1(9Z)/20:5(5Z,8Z,11Z,14Z,17Z)) (SMP17124); De Novo Triacylglycerol Biosynthesis TG(15:0/14:1(9Z)/22:0) (SMP17105); De Novo Triacylglycerol Biosynthesis TG(15:0/14:1(9Z)/22:1(13Z)) (SMP17113); De Novo Triacylglycerol Biosynthesis TG(15:0/14:1(9Z)/22:2(13Z,16Z)) (SMP17118); De Novo Triacylglycerol Biosynthesis TG(15:0/14:1(9Z)/22:4(7Z,10Z,13Z,16Z)) (SMP17119); De Novo Triacylglycerol Biosynthesis TG(15:0/14:1(9Z)/22:5(4Z,7Z,10Z,13Z,16Z)) (SMP17120); De Novo Triacylglycerol Biosynthesis TG(15:0/14:1(9Z)/22:5(7Z,10Z,13Z,16Z,19Z)) (SMP17125); De Novo Triacylglycerol Biosynthesis TG(15:0/14:1(9Z)/22:6(4Z,7Z,10Z,13Z,16Z,19Z)) (SMP17126); De Novo Triacylglycerol Biosynthesis TG(15:0/14:1(9Z)/24:0) (SMP17106); De Novo Triacylglycerol Biosynthesis TG(15:0/14:1(9Z)/24:1(15Z)) (SMP17114); De Novo Triacylglycerol Biosynthesis TG(15:0/15:0/14:1(9Z)) (SMP16955); De Novo Triacylglycerol Biosynthesis TG(15:0/15:0/15:0) (SMP16949); De Novo Triacylglycerol Biosynthesis TG(15:0/15:0/16:0) (SMP16950); De Novo Triacylglycerol Biosynthesis TG(15:0/15:0/16:1(9Z)) (SMP16956); De Novo Triacylglycerol Biosynthesis TG(15:0/15:0/18:0) (SMP16951); De Novo Triacylglycerol Biosynthesis TG(15:0/15:0/18:1(11Z)) (SMP16957); De Novo Triacylglycerol Biosynthesis TG(15:0/15:0/18:1(9Z)) (SMP16958); De Novo Triacylglycerol Biosynthesis TG(15:0/15:0/18:2(9Z,12Z)) (SMP16963); De Novo Triacylglycerol Biosynthesis TG(15:0/15:0/18:3(6Z,9Z,12Z)) (SMP16964); De Novo Triacylglycerol Biosynthesis TG(15:0/15:0/18:3(9Z,12Z,15Z)) (SMP16969); De Novo Triacylglycerol Biosynthesis TG(15:0/15:0/18:4(6Z,9Z,12Z,15Z)) (SMP16970); De Novo Triacylglycerol Biosynthesis TG(15:0/15:0/20:0) (SMP16952); De Novo Triacylglycerol Biosynthesis TG(15:0/15:0/20:1(11Z)) (SMP16959); De Novo Triacylglycerol Biosynthesis TG(15:0/15:0/20:2(11Z,14Z)) (SMP32625); De Novo Triacylglycerol Biosynthesis TG(15:0/15:0/20:3(5Z,8Z,11Z)) (SMP16960); De Novo Triacylglycerol Biosynthesis TG(15:0/15:0/20:3(8Z,11Z,14Z)) (SMP32626); De Novo Triacylglycerol Biosynthesis TG(15:0/15:0/20:4(5Z,8Z,11Z,14Z)) (SMP16965); De Novo Triacylglycerol Biosynthesis TG(15:0/15:0/20:4(8Z,11Z,14Z,17Z)) (SMP16971); De Novo Triacylglycerol Biosynthesis TG(15:0/15:0/20:5(5Z,8Z,11Z,14Z,17Z)) (SMP16972); De Novo Triacylglycerol Biosynthesis TG(15:0/15:0/22:0) (SMP16953); De Novo Triacylglycerol Biosynthesis TG(15:0/15:0/22:1(13Z)) (SMP16961); De Novo Triacylglycerol Biosynthesis TG(15:0/15:0/22:2(13Z,16Z)) (SMP16966); De Novo Triacylglycerol Biosynthesis TG(15:0/15:0/22:4(7Z,10Z,13Z,16Z)) (SMP16967); De Novo Triacylglycerol Biosynthesis TG(15:0/15:0/22:5(4Z,7Z,10Z,13Z,16Z)) (SMP16968); De Novo Triacylglycerol Biosynthesis TG(15:0/15:0/22:5(7Z,10Z,13Z,16Z,19Z)) (SMP16973); De Novo Triacylglycerol Biosynthesis TG(15:0/15:0/22:6(4Z,7Z,10Z,13Z,16Z,19Z)) (SMP16974); De Novo Triacylglycerol Biosynthesis TG(15:0/15:0/24:0) (SMP16954); De Novo Triacylglycerol Biosynthesis TG(15:0/15:0/24:1(15Z)) (SMP16962); De Novo Triacylglycerol Biosynthesis TG(15:0/16:0/14:1(9Z)) (SMP16981); De Novo Triacylglycerol Biosynthesis TG(15:0/16:0/15:0) (SMP16975); De Novo Triacylglycerol Biosynthesis TG(15:0/16:0/16:0) (SMP16976); De Novo Triacylglycerol Biosynthesis TG(15:0/16:0/16:1(9Z)) (SMP16982); De Novo Triacylglycerol Biosynthesis TG(15:0/16:0/18:0) (SMP16977); De Novo Triacylglycerol Biosynthesis TG(15:0/16:0/18:1(11Z)) (SMP16983); De Novo Triacylglycerol Biosynthesis TG(15:0/16:0/18:1(9Z)) (SMP16984); De Novo Triacylglycerol Biosynthesis TG(15:0/16:0/18:2(9Z,12Z)) (SMP16989); De Novo Triacylglycerol Biosynthesis TG(15:0/16:0/18:3(6Z,9Z,12Z)) (SMP16990); De Novo Triacylglycerol Biosynthesis TG(15:0/16:0/18:3(9Z,12Z,15Z)) (SMP16994)